One subsystem of 28132.5 (emmamglass/Bacterial_Pathogens_GENRE_Database), a genome-scale metabolic model of Prevotella melaninogenica: 17 reactions and 11 genes.
The model file names no subsystems; reactions are grouped by the subsystem or pathway that their identifiers have in BiGG, VMH, KEGG or MetaCyc, so a group may be only a fragment of its pathway.
Identifiers like lpil:LIP_0154 are KEGG genes, often of other species, which seem to stand in for this genome's matching genes.

1. 5-Formyltetrahydrofolate Cyclo-Ligase, EC 6.3.3.2
   ATP + 5-Formyltetrahydrofolate → ADP + Phosphate + 5-10-Methenyltetrahydrofolate  (cytosol)
   Genes: lpil:LIP_0154 or pmz:HMPREF0659_A5648

2. Methenyltetrahydrofolate Cyclohydrolase, EC 3.5.4.9
   10-Formyltetrahydrofolate + H+ ⇌ 5-10-Methenyltetrahydrofolate + H2O  (cytosol)
   Genes: pje:CRM71_05385

3. Methylenetetrahydrofolate Dehydrogenase (Nadp+), EC 1.5.1.5
   NADPH + 5-10-Methenyltetrahydrofolate ⇌ NADP + 5-10-Methylenetetrahydrofolate  (cytosol)
   Genes: pje:CRM71_05385

4. 5-Methyltetrahydrofolate:Nad+ Oxidoreductase, EC 1.5.1.20
   NADH + H+ + 5-10-Methylenetetrahydrofolate ⇌ 5-Methyltetrahydrofolate + NAD  (cytosol)
   Genes: pmz:HMPREF0659_A5423

5. 5,10-methylenetetrahydrofolate reductase (FADH)-(NADP), EC 1.5.1.20
   NADPH + H+ + 5-10-Methylenetetrahydrofolate ⇌ NADP + 5-Methyltetrahydrofolate  (cytosol)
   Genes: pmz:HMPREF0659_A5423

6. N2-Formyl-N1-(5-phospho-D-ribosyl)glycinamide formyltransferase, EC 2.1.2.2
   N-Formyl-GAR + 2 H+ + Tetrahydrofolate ⇌ H2O + 5-10-Methenyltetrahydrofolate + GAR  (cytosol)
   Genes: pmz:HMPREF0659_A6854

7. 5-Formiminotetrahydrofolate ammonia-lyase (cyclizing), EC 4.3.1.4
   5-Formiminotetrahydrofolate + 2 H+ ⇌ NH3 + 5-10-Methenyltetrahydrofolate  (cytosol)
   Genes: pmz:HMPREF0659_A6723

8. RXN-6321, EC 2.1.2.10
   H+ + 5-Formyltetrahydrofolate → H2O + 5-10-Methenyltetrahydrofolate  (cytosol)
   Genes: pmz:HMPREF0659_A6712

9. 5-Formyltetrahydrofolate:L-glutamate N-formiminotransferase, EC 2.1.2.5
   L-Glutamate + 5-Formyltetrahydrofolate → N-Formyl-L-glutamate + H+ + Tetrahydrofolate  (cytosol)
   Genes: pmz:HMPREF0659_A6723

10. Formate--Tetrahydrofolate Ligase, EC 6.3.4.3
   Formate + ATP + Tetrahydrofolate ⇌ ADP + Phosphate + 10-Formyltetrahydrofolate  (cytosol)
   Genes: pmz:HMPREF0659_A6755

11. 10-Formyltetrahydrofolate:L-methionyl-tRNA N-formyltransferase, EC 2.1.2.9
   L-Methionyl-tRNA + 10-Formyltetrahydrofolate ⇌ N-Formylmethionyl-tRNA + H+ + Tetrahydrofolate  (cytosol)
   Genes: pje:CRM71_04905 or exm:U719_10860

12. 5,6,7,8-Tetrahydrofolate:Nadp+ Oxidoreductase, EC 1.5.1.3
   Folate + 2 NADPH + 2 H+ ⇌ 2 NADP + Tetrahydrofolate  (cytosol)
   Genes: pmz:HMPREF0659_A6807

13. 5,6,7,8-tetrahydrofolate:NADP+ oxidoreductase, EC 1.5.1.3
   NADP + Tetrahydrofolate ⇌ NADPH + H+ + Dihydrofolate  (cytosol)
   Genes: pmz:HMPREF0659_A6807

14. Dihydrofolate:NAD+ oxidoreductase, EC 1.5.1.3
   NAD + Dihydrofolate ⇌ NADH + H+ + Folate  (cytosol)
   Genes: pmz:HMPREF0659_A6807

15. 5,6,7,8-Tetrahydrofolate:NAD+ oxidoreductase, EC 1.5.1.3
   2 NAD + Tetrahydrofolate ⇌ 2 NADH + 2 H+ + Folate  (cytosol)
   Genes: pmz:HMPREF0659_A6807

16. Dihydrofolate:NADP+ oxidoreductase, EC 1.5.1.3
   NADP + Dihydrofolate ⇌ NADPH + H+ + Folate  (cytosol)
   Genes: pmz:HMPREF0659_A6807

17. 5,6,7,8-Tetrahydrofolate:NAD+ oxidoreductase, EC 1.5.1.3
   NADH + H+ + Dihydrofolate ⇌ NAD + Tetrahydrofolate  (cytosol)
   Genes: pmz:HMPREF0659_A6807

Subsystem: One carbon pool by folate